One subsystem of Genome-scale model of Yarrowia lipolytica W29 (yhong075-sketch/iyali26_gem), a genome-scale metabolic model of Yarrowia lipolytica: 16 reactions and 6 genes.

reaction | equation | compartment | EC | gene rule | PMID
fatty acyl ACP hydrolase | H2O + Octanoyl_ACP -> octanoate + ACP | cytoplasm | 1.1.1.100, 1.3.1.9, 2.3.1.38, 2.3.1.39, 2.3.1.41, 2.3.1.86, 3.1.2.14, 4.2.1.59 | COBRAProtein878 [YALI1B19844g] and YALI1_B25427g [YALI1B25427g] | -
fatty acyl ACP synthase n C100ACP mitochondrial | 2 H+_p+1 + 2 NADPH + carboxyacetyl-ACP + octanoyl-ACP -> H2O + carbon dioxide + 2 NADP(+)_C21H28N7O17P3 + ACP1 + Decanoyl_ACP | mitochondria | - | YALI1_D18037g [YALI1D18037g] and YALI1_D32594g [YALI1D32594g] and YALI1_F38317g [YALI1F38317g] and YALI1_C27933g [YALI1C27933g] | -
fatty acyl ACP synthase n C120ACP mitochondrial | 2 H+_p+1 + 2 NADPH + carboxyacetyl-ACP + Decanoyl_ACP -> H2O + carbon dioxide + 2 NADP(+)_C21H28N7O17P3 + ACP1 + Dodecanoyl_ACP | mitochondria | - | YALI1_D18037g [YALI1D18037g] and YALI1_D32594g [YALI1D32594g] and YALI1_F38317g [YALI1F38317g] and YALI1_C27933g [YALI1C27933g] | -
fatty acyl ACP synthase n C140ACP mitochondrial | 2 H+_p+1 + 2 NADPH + carboxyacetyl-ACP + Dodecanoyl_ACP -> H2O + carbon dioxide + 2 NADP(+)_C21H28N7O17P3 + ACP1 + Myristoyl_ACP | mitochondria | - | YALI1_D18037g [YALI1D18037g] and YALI1_D32594g [YALI1D32594g] and YALI1_F38317g [YALI1F38317g] and YALI1_C27933g [YALI1C27933g] | -
fatty acyl ACP synthase n C160ACP mitochondrial | 2 H+_p+1 + 2 NADPH + carboxyacetyl-ACP + Myristoyl_ACP -> H2O + carbon dioxide + 2 NADP(+)_C21H28N7O17P3 + ACP1 + Palmitoyl_ACP | mitochondria | - | YALI1_D18037g [YALI1D18037g] and YALI1_D32594g [YALI1D32594g] and YALI1_F38317g [YALI1F38317g] and YALI1_C27933g [YALI1C27933g] | -
fatty acyl ACP synthase n C161ACP mitochondrial | 3 H+_p+1 + oxygen + 3 NADPH + carboxyacetyl-ACP + Myristoyl_ACP -> 3 H2O + carbon dioxide + 3 NADP(+)_C21H28N7O17P3 + ACP1 + cis hexadec 9 enoyl acyl carrier protein n C161 | mitochondria | - | YALI1_D18037g [YALI1D18037g] and YALI1_D32594g [YALI1D32594g] and YALI1_F38317g [YALI1F38317g] and YALI1_C27933g [YALI1C27933g] | -
fatty acyl ACP synthase n C141ACP mitochondrial | 3 H+_p+1 + oxygen + 3 NADPH + carboxyacetyl-ACP + Dodecanoyl_ACP -> 3 H2O + carbon dioxide + 3 NADP(+)_C21H28N7O17P3 + ACP1 + cis tetradec 7 enoyl acyl carrier protein n C141 | mitochondria | - | YALI1_D18037g [YALI1D18037g] and YALI1_D32594g [YALI1D32594g] and YALI1_F38317g [YALI1F38317g] and YALI1_C27933g [YALI1C27933g] | -
fatty acyl ACP hydrolase | H2O + Decanoyl_ACP -> decanoate + ACP | cytoplasm | 1.1.1.100, 1.3.1.9, 2.3.1.38, 2.3.1.39, 2.3.1.41, 2.3.1.86, 3.1.2.14, 4.2.1.59 | COBRAProtein878 [YALI1B19844g] and YALI1_B25427g [YALI1B25427g] | -
fatty acyl ACP hydrolase | H2O + Dodecanoyl_ACP -> laurate + ACP | cytoplasm | 1.1.1.100, 1.3.1.9, 2.3.1.38, 2.3.1.39, 2.3.1.41, 2.3.1.86, 3.1.2.14, 4.2.1.59 | COBRAProtein878 [YALI1B19844g] and YALI1_B25427g [YALI1B25427g] | -
fatty acyl ACP hydrolase | H2O + Myristoyl_ACP -> myristate + ACP | cytoplasm | 1.1.1.100, 1.3.1.9, 2.3.1.38, 2.3.1.39, 2.3.1.41, 2.3.1.86, 3.1.2.14, 4.2.1.59 | COBRAProtein878 [YALI1B19844g] and YALI1_B25427g [YALI1B25427g] | -
fatty acyl ACP hydrolase | H2O + cis tetradec 7 enoyl acyl carrier protein n C141 -> ACP + myristoleate | cytoplasm | 1.1.1.100, 1.3.1.9, 2.3.1.38, 2.3.1.39, 2.3.1.41, 2.3.1.86, 3.1.2.14, 4.2.1.59 | COBRAProtein878 [YALI1B19844g] and YALI1_B25427g [YALI1B25427g] | -
fatty acyl ACP hydrolase | H2O + Palmitoyl_ACP -> palmitate + ACP | cytoplasm | 1.1.1.100, 1.3.1.9, 2.3.1.38, 2.3.1.39, 2.3.1.41, 2.3.1.86, 3.1.2.14, 4.2.1.59 | COBRAProtein878 [YALI1B19844g] and YALI1_B25427g [YALI1B25427g] | -
fatty acyl ACP hydrolase | H2O + cis hexadec 9 enoyl acyl carrier protein n C161 -> palmitoleate + ACP | cytoplasm | 1.1.1.100, 1.3.1.9, 2.3.1.38, 2.3.1.39, 2.3.1.41, 2.3.1.86, 3.1.2.14, 4.2.1.59 | COBRAProtein878 [YALI1B19844g] and YALI1_B25427g [YALI1B25427g] | -
fatty acyl ACP hydrolase | H2O + Octadecanoyl_ACP -> stearate + ACP | cytoplasm | 1.1.1.100, 1.3.1.9, 2.3.1.38, 2.3.1.39, 2.3.1.41, 2.3.1.86, 3.1.2.14, 4.2.1.59 | COBRAProtein878 [YALI1B19844g] and YALI1_B25427g [YALI1B25427g] | -
fatty acyl ACP hydrolase | H2O + cis octadec 11 enoyl acyl carrier protein -> oleate + ACP | cytoplasm | 1.1.1.100, 1.3.1.9, 2.3.1.38, 2.3.1.39, 2.3.1.41, 2.3.1.86, 3.1.2.14, 4.2.1.59 | COBRAProtein878 [YALI1B19844g] and YALI1_B25427g [YALI1B25427g] | -
fatty acyl ACP hydrolase | H2O + Octadecynoyl_ACP -> ACP + octadecadienoate | cytoplasm | 1.1.1.100, 1.3.1.9, 2.3.1.38, 2.3.1.39, 2.3.1.41, 2.3.1.86, 3.1.2.14, 4.2.1.59 | COBRAProtein878 [YALI1B19844g] and YALI1_B25427g [YALI1B25427g] | -

Genes: COBRAProtein878, YALI1_B25427g, YALI1_D18037g, YALI1_D32594g, YALI1_F38317g, YALI1_C27933g

Subsystem: Fatty Acid Biosynthesis